GCA_003315195.1 (dienerlab/2026_strain_course): m-cresol degradation
Organism: an organism or community that the file does not name
6 reactions and 3 genes.

1. 4-Hydroxybenzaldehyde:NADP+ oxidoreductase, EC 1.2.1.96
   H2O + NADP + p-Hydroxybenzaldehyde <=> 2 H+ + NADPH + 4-Hydroxybenzoate  (cytosol)
   Genes: QNRV01000001_1_62 or QNRV01000014_1_13 or QNRV01000023_1_28

2. p-Methylbenzaldehyde:NADP+ oxidoreductase, EC 1.2.1.28
   H2O + NADP + p-Tolualdehyde <=> 2 H+ + NADPH + Toluate  (cytosol)
   Genes: QNRV01000001_1_62

3. Benzaldehyde dehydrogenase, EC 1.2.1.28
   H2O + NAD + p-Tolualdehyde <=> 2 H+ + NADH + Toluate  (cytosol)
   Genes: QNRV01000001_1_62

4. rxn03934, EC 1.2.1.28
   H2O + NADP + o-Tolualdehyde <=> 2 H+ + NADPH + o-Toluate  (cytosol)
   Genes: QNRV01000001_1_62

5. rxn03935, EC 1.2.1.28
   H2O + NADP + m-Tolualdehyde <=> 2 H+ + NADPH + m-toluate  (cytosol)
   Genes: QNRV01000001_1_62

6. Benzaldehyde dehydrogenase, EC 1.2.1.28
   H2O + NAD + m-Tolualdehyde <=> 2 H+ + NADH + m-toluate  (cytosol)
   Genes: QNRV01000001_1_62

Genes: QNRV01000001_1_62, QNRV01000014_1_13, QNRV01000023_1_28